153721.0 (lanl/friendlyNets): Exchange and demand reactions
Organism: Sporocytophaga myxococcoides
45 reactions.

Boundary reactions, extracellular space, both ways: H+; Fumarate; Nitrite; Succinate; Pb; Cd2+; Glycerol-3-phosphate; L-Glutamate; Na+; Urea; Ca2+; Cu2+; Cys-Gly; GLCN; NH3; Ni2+; K+; Phosphate; D-Glucose; GABA; L-Aspartate; Heme; Galactose; Fe2+; Zn2+; Co2+; Hg2+; D-Malate; Nitrate; Mg; Sulfate; Mn2+; Ala-Ala; H2O; fe3; O2; CO2.

Boundary reactions, cytosol, leaves the system: S-Adenosyl-4-methylthio-2-oxobutanoate; Biomass; glycogen(n-1).

Boundary reactions, extracellular space, enters the system: Thiamine phosphate; GSH; Cl-; BIOT; 1,2-Diacyl-sn-glycerol dioctadecanoyl.